Folate biosynthesis in an organism or community that the file does not name
Subsystem of iNovo_vanAB_2022 (GLBRC/iNovo), a genome-scale metabolic model of an organism or community that the file does not name. It holds 7 reactions and 5 genes.
The model file names no subsystems; reactions are grouped by the subsystem or pathway that their identifiers have in BiGG, VMH, KEGG or MetaCyc, so a group may be only a fragment of its pathway.

reaction | equation | compartment | EC | gene rule | PMID
chorismate:L-glutamine aminotransferase | Chorismate + L-glutamine → 4-Amino-4-deoxychorismate + L-glutamate | cytosol | - | SARO_RS02230 | -
7,8-dihydropteroate:L-glutamate ligase (ADP-forming) | ATP + Dihydropteroate + L-glutamate → ADP + Orthophosphate + Dihydrofolate | cytosol | - | SARO_RS06500 | -
4-amino-4-deoxychorismate pyruvate-lyase | 4-Amino-4-deoxychorismate → 4-Aminobenzoate + Pyruvate | cytosol | - | SARO_RS02230 | -
6-(hydroxymethyl)-7,8-dihydropterin:4-aminobenzoate 2-amino-4-hydroxydihydropteridine-6-methenyltransferase | 6-(Hydroxymethyl)-7,8-dihydropterin + 4-Aminobenzoate → Dihydropteroate + H2O | cytosol | - | SARO_RS09215 | -
(7,8-dihydropterin-6-yl)methyl diphosphate:4-aminobenzoate 2-amino-4-hydroxy-7,8-dihydropteridine-6-methenyltransferase | 6-Hydroxymethyl-7,8-dihydropterin diphosphate + 4-Aminobenzoate → Diphosphate + Dihydropteroate | cytosol | - | SARO_RS09215 | -
7,8-dihydroneopterin-3'-triphosphate phosphohydrolase (alkaline optimum) | 7,8-Dihydroneopterin 3'-triphosphate + 3 H2O → 7,8-Dihydroneopterin + 3 Orthophosphate | cytosol | - | not_added | -
7,8-dihydroneopterin glycolaldehyde-lyase [6-(hydroxymethyl)-7,8-dihydropterin-forming] | 7,8-Dihydroneopterin → Glycolaldehyde + 6-(Hydroxymethyl)-7,8-dihydropterin | cytosol | - | SARO_RS04610 | -

Genes: SARO_RS02230, SARO_RS06500, SARO_RS09215, SARO_RS04610, not_added